One subsystem of SRR9205666.asm1 (Gibbons-Lab/2021_microbiome_course_data), a genome-scale metabolic model of an organism or community that the file does not name: 4 reactions and 4 genes.
The model file names no subsystems; reactions are grouped by the subsystem or pathway that their identifiers have in BiGG, VMH, KEGG or MetaCyc, so a group may be only a fragment of its pathway.

- 4-Aminobutanoate [periplasm] + ATP [cytosol] + H2O [cytosol] => 4-Aminobutanoate [cytosol] + ADP [cytosol] + H+ [cytosol] + Phosphate [cytosol]. GABA transport via ABC system  periplasm, encoded by k141_9_15.
- ATP [cytosol] + H2O [cytosol] + Phenylacetaldehyde [periplasm] => ADP [cytosol] + H+ [cytosol] + Phenylacetaldehyde [cytosol] + Phosphate [cytosol]. Phenylacetaldehyde transport via ABC system  periplasm, encoded by k141_4_66.
- ATP [cytosol] + H2O [cytosol] + Phenethylamine [periplasm] => ADP [cytosol] + H+ [cytosol] + Phenethylamine [cytosol] + Phosphate [cytosol]. Phenyl ethylamine transport via ABC system  periplasm, encoded by k141_4_66.
- ATP [cytosol] + H2O [cytosol] + Siroheme [periplasm] => ADP [cytosol] + H+ [cytosol] + Phosphate [cytosol] + Siroheme [cytosol]. Siroheme transport via ABC system  periplasm to cytosol, encoded by k141_105_22 and k141_91_409.

Subsystem: Transport, ABC system